Pathway: Glycine, serine and threonine metabolism - Shinella sp. XGS7
KEGG pathway shin00260
Organism: Shinella sp. XGS7 (Prokaryotes > Bacteria > Alphaproteobacteria > Shinella)
Projected from a reference pathway through KEGG orthologs, so not all of it need apply to this organism.
Only part of this genome's gene assignments is listed here.
Class: Metabolism > Amino acid metabolism

[Threonine biosynthesis, aspartate => homoserine => threonine (module M00018, partly present)]
1. L-Aspartate => 4-Phospho-L-aspartate. ATP + L-Aspartate <=> ADP + 4-Phospho-L-aspartate (R00480, EC 2.7.2.4). Catalysed by aspartate kinase: LHJ69_13395.
2. 4-Phospho-L-aspartate => L-Aspartate 4-semialdehyde. L-Aspartate 4-semialdehyde + Orthophosphate + NADP+ <=> 4-Phospho-L-aspartate + NADPH + H+ (R02291, EC 1.2.1.11). Catalysed by aspartate-semialdehyde dehydrogenase: asd (LHJ69_15755).
3. L-Aspartate 4-semialdehyde <=> L-Homoserine. Reaction R01773 or R01775.
4. L-Homoserine => O-Phospho-L-homoserine. Reaction R01771.
5. O-Phospho-L-homoserine => L-Threonine. O-Phospho-L-homoserine + H2O <=> L-Threonine + Orthophosphate (R01466, EC 4.2.3.1). Catalysed by threonine synthase: thrC (LHJ69_19030).

[Serine biosynthesis, glycerate-3P => serine (module M00020, partly present)]
1. 3-Phospho-D-glycerate <=> 3-Phosphonooxypyruvate. Reaction R01513.
2. 3-Phosphonooxypyruvate <=> O-Phospho-L-serine. O-Phospho-L-serine + 2-Oxoglutarate <=> 3-Phosphonooxypyruvate + L-Glutamate (R04173, EC 2.6.1.52). Catalysed by phosphoserine aminotransferase: serC (LHJ69_18095).
3. O-Phospho-L-serine => L-Serine. O-Phospho-L-serine + H2O <=> L-Serine + Orthophosphate (R00582, EC 3.1.3.3). Catalysed by phosphoserine phosphatase: serB (LHJ69_19660).

[Glycine cleavage system (module M00621, partly present)]
1. Glycine + Lipoylprotein => [Protein]-S8-aminomethyldihydrolipoyllysine + CO2. Reaction R03425.
2. [Protein]-S8-aminomethyldihydrolipoyllysine + Tetrahydrofolate <=> Dihydrolipoylprotein + 5,10-Methylenetetrahydrofolate + Ammonia (R04125, EC 2.1.2.10). Catalysed by glycine cleavage system T protein (aminomethyltransferase): gcvT (LHJ69_17100).
3. Dihydrolipoylprotein => Lipoylprotein. Dihydrolipoylprotein + NAD+ <=> Lipoylprotein + NADH + H+ (R03815, EC 1.8.1.4). Catalysed by dihydrolipoyl dehydrogenase: lpdA (LHJ69_10860), lpdA (LHJ69_20625).
4. From the substrate of step 2: Glycine + Tetrahydrofolate => Ammonia + 5,10-Methylenetetrahydrofolate. Glycine + Tetrahydrofolate + NAD+ <=> 5,10-Methylenetetrahydrofolate + Ammonia + CO2 + NADH + H+ (R01221, EC 1.4.1.27). Catalysed by dihydrolipoyl dehydrogenase: lpdA; glycine cleavage system T protein (aminomethyltransferase): gcvT; glycine cleavage system H protein: gcvH (LHJ69_17105).

[Further reactions]
  Glycine <=> L-Serine. 5,10-Methylenetetrahydrofolate + Glycine + H2O <=> Tetrahydrofolate + L-Serine (R00945, EC 2.1.2.1). Catalysed by glycine hydroxymethyltransferase: LHJ69_16590.
  L-Serine => Pyruvate. L-Serine <=> Pyruvate + Ammonia (R00220, EC 4.3.1.17, 4.3.1.19). Catalysed by L-serine dehydratase: LHJ69_17115; threonine dehydratase: ilvA (LHJ69_09280).
  L-Threonine <=> Glycine. L-Threonine <=> Glycine + Acetaldehyde (R00751, EC 4.1.2.48). Catalysed by threonine aldolase: ltaE (LHJ69_07465).
  Glycine <=> L-2-Amino-3-oxobutanoic acid. Acetyl-CoA + Glycine <=> CoA + L-2-Amino-3-oxobutanoic acid (R00371, EC 2.3.1.29). Catalysed by glycine C-acetyltransferase: kbl (LHJ69_17245).
  Glycine <=> L-Allothreonine. L-Allothreonine <=> Glycine + Acetaldehyde (R06171, EC 4.1.2.48). Catalysed by threonine aldolase: ltaE.
  L-Threonine => 2-Oxobutanoate. L-Threonine <=> 2-Oxobutanoate + Ammonia (R00996, EC 4.3.1.19). Catalysed by threonine dehydratase: ilvA.
  L-Serine => Phosphatidylserine. CDP-diacylglycerol + L-Serine <=> CMP + Phosphatidylserine (R01800, EC 2.7.8.8). Catalysed by CDP-diacylglycerol---serine O-phosphatidyltransferase: pssA (LHJ69_06140), pssA (LHJ69_20805).
  L-Serine => L-Tryptophan. L-Serine + Indoleglycerol phosphate <=> L-Tryptophan + D-Glyceraldehyde 3-phosphate + H2O (R02722, EC 4.2.1.20). Catalysed by tryptophan synthase alpha chain: trpA (LHJ69_15780).
  D-Glycerate <=> Hydroxypyruvate. D-Glycerate + NAD+ <=> Hydroxypyruvate + NADH + H+ (R01388, EC 1.1.1.81). Catalysed by glyoxylate/hydroxypyruvate/2-ketogluconate reductase: LHJ69_10800.
  D-Glycerate <=> Hydroxypyruvate. D-Glycerate + NADP+ <=> Hydroxypyruvate + NADPH + H+ (R01392, EC 1.1.1.79, 1.1.1.81). Catalysed by glyoxylate/hydroxypyruvate/2-ketogluconate reductase: LHJ69_10800.
  2-Phospho-D-glycerate <=> 3-Phospho-D-glycerate (R01518, EC 5.4.2.12). Catalysed by 2,3-bisphosphoglycerate-independent phosphoglycerate mutase: gpmI (LHJ69_02920).
